Butanoate metabolism in Bacteroides xylanisolvens XB1A
Subsystem of AGORA2 Bacteroides xylanisolvens XB1A, a genome-scale metabolic model of Bacteroides xylanisolvens XB1A, version 2.01. It holds 3 reactions and 5 genes.

1. acetoin dehydrogenase complex (ACTNDH), EC 2.3.1.190
   (R)-Acetoin + CoA + NAD+ <-> Acetaldehyde + Acetyl-CoA + H+ + NADH  (cytosol)
   Genes: 657309.4.peg.293 and 657309.4.peg.295 and 657309.4.peg.296

2. Butyrate kinase, reversible (BUTKr), EC 2.7.2.7
   ATP + Butyrate <-> ADP + Butanoyl phosphate  (cytosol)
   Genes: 657309.4.peg.468

3. Phosphate butyryltransferase (EC 2.3.1.19) (PBUTT)
   Butanoyl-CoA + phosphate <-> Butanoyl phosphate + CoA  (cytosol)
   Genes: 657309.4.peg.469